Cardiolipin Biosynthesis CL(i-12:0/24:0/i-24:0/25:0) (SMP0345251)

Organism: Mus musculus
Category: Metabolite Pathway / Metabolic

Summary
Cardiolipin (CL) is an important component of the inner mitochondrial membrane where it constitutes about 20% of the total lipid composition. It is essential for the optimal function of numerous enzymes that are involved in mitochondrial energy metabolism (Wikipedia). Cardiolipin biosynthesis occurs mainly in the mitochondria, but there also exists an alternative synthesis route for CDP-diacylglycerol that takes place in the endoplasmic reticulum. This second route may supplement this pathway. All membrane-localized enzymes are coloured dark green in the image. First, dihydroxyacetone phosphate (or glycerone phosphate) from glycolysis is used by the cytosolic enzyme glycerol-3-phosphate dehydrogenase [NAD(+)] to synthesize sn-glycerol 3-phosphate. Second, the mitochondrial outer membrane enzyme glycerol-3-phosphate acyltransferase esterifies an acyl-group to the sn-1 position of sn-glycerol 3-phosphate to form 1-acyl-sn-glycerol 3-phosphate (lysophosphatidic acid or LPA). Third, the enzyme 1-acyl-sn-glycerol-3-phosphate acyltransferase converts LPA into phosphatidic acid (PA or 1,2-diacyl-sn-glycerol 3-phosphate) by esterifying an acyl-group to the sn-2 position of the glycerol backbone. PA is then transferred to the inner mitochondrial membrane to continue cardiolipin synthesis. Fourth, magnesium-dependent phosphatidate cytidylyltransferase catalyzes the conversion of PA into CDP-diacylglycerol. Fifth, CDP-diacylglycerol--glycerol-3-phosphate 3-phosphatidyltransferase synthesizes phosphatidylglycerophosphate (PGP). Sixth, phosphatidylglycerophosphatase and protein-tyrosine phosphatase dephosphorylates PGP to form phosphatidylglycerol (PG). Last, cardiolipin synthase catalyzes the synthesis of cardiolipin by transferring a phosphatidyl group from a second CDP-diacylglycerol to PG. It requires a divalent metal cation cofactor.

Reactions among these elements
1. Dihydroxyacetone phosphate + NADH => Glycerol 3-phosphate + NAD; catalysed by Glycerol-3-phosphate dehydrogenase [NAD(+)], cytoplasmic (Gpd1)
2. Isododecanoyl-CoA + Glycerol 3-phosphate => Coenzyme A + LysoPA(i-12:0/0:0); catalysed by Glycerol-3-phosphate acyltransferase

Proteins
Glycerol-3-phosphate dehydrogenase [NAD(+)], cytoplasmic (Gpd1, P13707); Glycerol-3-phosphate dehydrogenase [NAD(+)], cytoplasmic (Gpd1, Q5DTS5); 1-Acyl-sn-glycerol-3-phosphate acyltransferase epsilon (Agpat5, Q9D1E8); 1-acyl-sn-glycerol-3-phosphate acyltransferase epsilon (Agpat5, Q8CGN6); Phosphatidate cytidylyltransferase 2 (Cds2, Q99L43); Phosphatidate cytidylyltransferase 2 (Cds2, Q6NSU1); CDP-diacylglycerol--glycerol-3-phosphate 3-phosphatidyltransferase, mitochondrial (Pgs1, Q8BHF7); CDP-diacylglycerol--glycerol-3-phosphate 3-phosphatidyltransferase, mitochondrial (Pgs1, Q8R4R7); Phosphatidylglycerophosphatase and protein-tyrosine phosphatase 1 (Ptpmt1, Q66GT5); Phosphatidylglycerophosphatase and protein-tyrosine phosphatase 1 (Ptpmt1, Q9D622); Glycerol-3-phosphate acyltransferase; Cardiolipin synthase

Genes in the diagram
Gpam, Crls1

Metabolites
Coenzyme A; Cytidine monophosphate; Cytidine triphosphate; Dihydroxyacetone phosphate; Glycerol 3-phosphate; Hydrogen Ion; Isododecanoyl-CoA; LysoPA(i-12:0/0:0); NAD; NADH; PG(16:0/16:0); Phosphate; Pyrophosphate; Tetracosanoyl-CoA  ; Water

References
PMID 3027100, PMID 3755721, PMID 3015943, PMID 1721057, PMID 16682971, PMID 16141072